Mismatch repair - Lacticaseibacillus paracasei BD-II
KEGG pathway lcs03430
Organism: Lacticaseibacillus paracasei BD-II (Prokaryotes > Bacteria > Bacilli > Lacticaseibacillus)
Projected from a reference pathway through KEGG orthologs, so not all of it need apply to this organism.
Class: Genetic Information Processing > Replication and repair

Genes
* mutS (LCBD_2411): DNA mismatch repair protein mutS [K03555]
* mutSB (LCBD_0866): DNA mismatch repair protein, MutSB [K07456]
* LCBD_2410: DNA mismatch repair protein HexB [K03572]
* LCBD_2134: Predicted helicase [K03657; EC 5.6.2.4]
* LCBD_1193: ATP-dependent DNA helicase PcrA [K03657; EC 5.6.2.4]
* xseA (LCBD_1840): Exodeoxyribonuclease 7 large subunit [K03601; EC 3.1.11.6]
* xseB (LCBD_1839): Exodeoxyribonuclease 7 small subunit [K03602; EC 3.1.11.6]
* recJ (LCBD_1757): Single-stranded DNA-specific exonuclease [K07462; EC 3.1.-.-]
* LCBD_0008: Single-stranded DNA-binding protein [K03111]
* LCBD_0010: hypothetical protein [K03111]
* dnaE (LCBD_1562): DNA polymerase III [K02337; EC 2.7.7.7]
* polC (LCBD_1777): DNA polymerase III, alpha subunit, Gram-positive type [K03763; EC 2.7.7.7]
* dnaN (LCBD_0002): DNA-directed DNA polymerase [K02338; EC 2.7.7.7]
* LCBD_2443: DNA polymerase III subunit gamma/tau [K02343; EC 2.7.7.7]
* LCBD_1529: DNA polymerase III subunit delta [K02340; EC 2.7.7.7]
* LCBD_2436: DNA polymerase III gamma subunit [K02341; EC 2.7.7.7]
* LCBD_1147: hypothetical protein [K02342; EC 2.7.7.7]
* lig (LCBD_1194): DNA ligase [K01972; EC 6.5.1.2]
